One subsystem of AGORA2 Escherichia coli KTE225, a genome-scale metabolic model of Escherichia coli KTE225, version 2.01: 20 reactions and 23 genes.

- Acetyl-CoA + Butanoyl-CoA <=> 3-Oxohexanoyl-CoA + CoA in the cytosol. acetyl-CoA C-acyltransferase (butanoyl-CoA) (r) (EC 2.3.1.16), encoded by (A17O_RS21145 or WP_000531919.1 or A17O_RS05275 or A17O_RS05850 or WP_000438702.1) or (WP_000656042.1 or A17O_RS05850 or A17O_RS21145 or A17O_RS05275 or WP_000786526.1 or A17O_RS02920).
- Acetyl-CoA + Hexanoyl-CoA (n-C6:0CoA) <=> 3-Oxooctanoyl-CoA + CoA in the cytosol. acetyl-CoA C-acyltransferase (hexanoyl-CoA) (r) (EC 2.3.1.16), encoded by A17O_RS05850 or WP_000531919.1 or A17O_RS05275 or A17O_RS21145 or WP_000438702.1.
- Acetyl-CoA + Octanoyl-CoA (n-C8:0CoA) <=> 3-Oxodecanoyl-CoA + CoA in the cytosol. acetyl-CoA C-acyltransferase (octanoyl-CoA) (r) (EC 2.3.1.16), encoded by WP_000438702.1 or WP_000531919.1 or A17O_RS05275 or A17O_RS21145 or A17O_RS05850.
- Acetyl-CoA + Decanoyl-CoA (n-C10:0CoA) <=> 3-Oxododecanoyl-CoA + CoA in the cytosol. acetyl-CoA C-acyltransferase (decanoyl-CoA) (r) (EC 2.3.1.16), encoded by A17O_RS05850 or WP_000531919.1 or A17O_RS05275 or A17O_RS21145 or WP_000438702.1.
- Acetyl-CoA + Dodecanoyl-CoA (n-C12:0CoA) <=> 3-Oxotetradecanoyl-CoA + CoA in the cytosol. acetyl-CoA C-acyltransferase (dodecanoyl-CoA) (r) (EC 2.3.1.16), encoded by A17O_RS05850 or WP_000531919.1 or A17O_RS05275 or A17O_RS21145 or WP_000438702.1.
- Acetyl-CoA + Tetradecanoyl-CoA (n-C14:0CoA) <=> 3-oxopalmitoyl-CoA(4-) + CoA in the cytosol. acetyl-CoA C-acyltransferase (tetradecanoyl-CoA) (r) (EC 2.3.1.16), encoded by WP_000531919.1 or A17O_RS05275 or A17O_RS21145 or A17O_RS05850 or WP_000438702.1.
- H2O + O-Acylcarnitine <=> R total + L-Carnitine + H+ in the cytosol. O-Acylcarnitine acylhydrolase, encoded by WP_000815435.1 or A17O_RS14075.
- L-Carnitine + crotonobetainyl-CoA <=> L-Carnitinyl-CoA + crotonobetaine in the cytosol. crotonobetainyl-CoA: carnitine CoA transferase (EC 2.8.3.21), encoded by A17O_RS17975.
- gamma-butyrobetainyl-CoA + NAD+ <=> crotonobetainyl-CoA + H+ + NADH in the cytosol. Butyrobetainyl-CoA conversion to crotonobetainyl-CoA, no gene assigned.
- cis,cis-11,14-eicosadienoyl-CoA + H2O => CoA + Cis,Cis-11,14-Eicosadienoic Acid + H+ in the cytosol. Acylcoa Hydrolase, Cis, Cis-11, 14-Eicosadienoyl Coenzyme A, encoded by WP_000425460.1 or A17O_RS16240 or WP_000419039.1 or A17O_RS06205.
- (13Z,16Z)-Docosadi-13,16-enoyl-CoA + H2O <=> CoA + 13,16-Docosadienoic acid + 2 H+ in the cytosol. (13Z,16Z)-Docosadi-13,16-enoyl-CoA hydrolase, encoded by WP_000425460.1 or A17O_RS16240 or WP_000419039.1 or A17O_RS06205.
- H2O + Octanoyl-ACP (n-C8:0ACP) => acyl carrier protein + H+ + octanoate (n-C8:0) in the cytosol. fatty-acyl-ACP hydrolase (EC 3.1.2.21), encoded by WP_000425460.1 or WP_000419039.1 or A17O_RS16240 or A17O_RS06205.
- acyl carrier protein + Acetyl-CoA <=> Acetyl-ACP + CoA in the cytosol. Acetyl Coenzyme A Acp Transacylase (EC 2.3.1.38), encoded by A17O_RS12520 and A17O_RS12540.
- Decanoyl-ACP (n-C10:0ACP) + H2O <=> acyl carrier protein + caprate + H+ in the cytosol. fatty-acyl-ACP hydrolase, encoded by WP_000419039.1 or A17O_RS06205 or A17O_RS16240 or WP_000425460.1.
- acyl carrier protein + Malonyl-CoA <=> CoA + Malonyl-[acyl-carrier protein] in the cytosol. Malonyl Coenzyme A-Acp Transacylase (EC 2.3.1.85), encoded by A17O_RS12535.
- (S)-3-Hydroxyacyl-CoA + NAD+ <=> 3-Oxoacyl-CoA + H+ + NADH in the cytosol. (3S)-3-Hydroxyacyl-CoA:NAD+ oxidoreductase, encoded by A17O_RS21140 or A17O_RS05280.
- clupanodonyl CoA + H2O => clupanodonic acid + CoA + H+ in the cytosol. Palmitoyl Coenzyme A Hydrolase (EC 3.1.2.2), encoded by A17O_RS16240 or WP_000419039.1 or A17O_RS06205 or WP_000425460.1.
- 11Z,14Z,17Z-Eicosatrienoyl Coenzyme A + H2O => 11,14,17-Eicosatrienoic acid + CoA + H+ in the cytosol. Palmitoyl Coenzyme A Hydrolase (EC 3.1.2.2), encoded by WP_000425460.1 or A17O_RS16240 or WP_000419039.1 or A17O_RS06205.
- adrenyl coenzyme A + H2O => adrenic acid + CoA + H+ in the cytosol. Palmitoyl Coenzyme A Hydrolase (EC 3.1.2.2), encoded by WP_000425460.1 or WP_000419039.1 or A17O_RS16240 or A17O_RS06205.
- O2 + Palmitoyl-CoA (n-C16:0CoA) + All-trans-Retinol => Retinyl Palmitate + CoA + H2O in the cytosol. Palmitoyl-CoA:retinol O-acyltransferase, encoded by WP_000582992.1 or WP_000086716.1 or A17O_RS05495.

Subsystem: Fatty acid oxidation